# Cardiolipin Biosynthesis CL(13:0/a-13:0/18:2(9Z,11Z)/i-22:0) (SMP0196132)

Organism: Homo sapiens
Category: Metabolite Pathway / Metabolic

## Summary
Cardiolipin (CL) is an important component of the inner mitochondrial membrane where it constitutes about 20% of the total lipid composition. It is essential for the optimal function of numerous enzymes that are involved in mitochondrial energy metabolism (Wikipedia). Cardiolipin biosynthesis occurs mainly in the mitochondria, but there also exists an alternative synthesis route for CDP-diacylglycerol that takes place in the endoplasmic reticulum. This second route may supplement this pathway. All membrane-localized enzymes are coloured dark green in the image. First, dihydroxyacetone phosphate (or glycerone phosphate) from glycolysis is used by the cytosolic enzyme glycerol-3-phosphate dehydrogenase [NAD(+)] to synthesize sn-glycerol 3-phosphate. Second, the mitochondrial outer membrane enzyme glycerol-3-phosphate acyltransferase esterifies an acyl-group to the sn-1 position of sn-glycerol 3-phosphate to form 1-acyl-sn-glycerol 3-phosphate (lysophosphatidic acid or LPA). Third, the enzyme 1-acyl-sn-glycerol-3-phosphate acyltransferase converts LPA into phosphatidic acid (PA or 1,2-diacyl-sn-glycerol 3-phosphate) by esterifying an acyl-group to the sn-2 position of the glycerol backbone. PA is then transferred to the inner mitochondrial membrane to continue cardiolipin synthesis. Fourth, magnesium-dependent phosphatidate cytidylyltransferase catalyzes the conversion of PA into CDP-diacylglycerol. Fifth, CDP-diacylglycerol--glycerol-3-phosphate 3-phosphatidyltransferase synthesizes phosphatidylglycerophosphate (PGP). Sixth, phosphatidylglycerophosphatase and protein-tyrosine phosphatase dephosphorylates PGP to form phosphatidylglycerol (PG). Last, cardiolipin synthase catalyzes the synthesis of cardiolipin by transferring a phosphatidyl group from a second CDP-diacylglycerol to PG. It requires a divalent metal cation cofactor.

## References
PMID 16678169, PMID 21173190, PMID 22409430, PMID 18238778, PMID 24549054, PMID 7772607, PMID 14702039, PMID 17974005